One subsystem of Methylocella (SergioBordel/ModelsMethanotrophs), a genome-scale metabolic model of an organism or community that the file does not name: 9 reactions and 5 genes.
The model file names no subsystems; reactions are grouped by the subsystem or pathway that their identifiers have in BiGG, VMH, KEGG or MetaCyc, so a group may be only a fragment of its pathway.

reaction | equation | compartment | EC | gene rule | PMID
6-Amino-2-oxohexanoate cyclation | 2-Oxo-6-aminocaproate -> H2O + H+ + delta1-Piperideine-2-carboxylate | cytosol_0 | - | - | -
N2 D 1 carboxylethyl L lysine NADP plus oxidoreductase L lysine forming | H2O + NADP + Lysopine <-> NADPH + Pyruvate + L-Lysine + H+ | cytosol_0 | 1.5.1.16 | 6666666_._455589_._peg_._1323 | -
L-Lysine 2,3-aminomutase | L-Lysine <-> L-beta-Lysine | cytosol_0 | 5.4.3.2 | 6666666_._455589_._peg_._516 | -
lysine racemase | L-Lysine <-> D-Lysine | cytosol_0 | 5.1.1.5, 5.1.1.9 | 6666666_._455589_._peg_._1623 | -
Butanoyl-CoA:(acceptor) 2,3-oxidoreductase | NADH + H+ + Crotonyl-CoA -> NAD + Butyryl-CoA | cytosol_0 | 1.3.1.44, 1.3.8.1 | 6666666_._455589_._peg_._3281 | -
Butanoyl-CoA:acetoacetate CoA-transferase | Butyryl-CoA + Acetoacetate <-> Butyrate + Acetoacetyl-CoA | cytosol_0 | 2.8.3.9 | - | -
rxn06515 | S-Adenosyl-L-methionine + Protein lysine <-> S-Adenosyl-homocysteine + H+ + Protein N6-methyl-L-lysine | cytosol_0 | 2.1.1.43, 2.1.1.59, 2.1.1.60 | 6666666_._455589_._peg_._1815 | -
S-Adenosyl-L-methionine:cytochrome-c-L-lysine N6-methyltransferase | S-Adenosyl-L-methionine + Protein N6-methyl-L-lysine <-> S-Adenosyl-homocysteine + H+ + Protein N6,N6-dimethyl-L-lysine | cytosol_0 | 2.1.1.43, 2.1.1.59, 2.1.1.60 | - | -
S-Adenosyl-L-methionine:cytochrome-c-L-lysine N6-methyltransferase | S-Adenosyl-L-methionine + Protein N6,N6-dimethyl-L-lysine <-> S-Adenosyl-homocysteine + Protein N6,N6,N6-trimethyl-L-lysine | cytosol_0 | 2.1.1.43, 2.1.1.59, 2.1.1.60 | 6666666_._455589_._peg_._1815 | -

Subsystem: Lysine degradation